C_beijerinckii_791 (DriesClose/Validation-PaRMMoSaHN): salicin biosynthesis
Organism: an organism or community that the file does not name
9 reactions and 8 genes.

reaction | equation | compartment | EC | gene rule | PMID
rxn00957_c0: 4-hydroxybenzaldehyde:NAD+ oxidoreductase | H2O + NAD + p-Hydroxybenzaldehyde <-> 2 H+ + NADH + 4-Hydroxybenzoate | cytosol | 1.2.1.64 | HFBJIN_04055 or HFBJIN_11770 or HFBJIN_13430 or HFBJIN_25270 | -
rxn01032_c0: Benzaldehyde:NAD+ oxidoreductase | H2O + NAD + Benzaldehyde <-> 2 H+ + NADH + Benzoate | cytosol | 1.2.1.29 | HFBJIN_04055 or HFBJIN_10130 or HFBJIN_11770 or HFBJIN_13430 or HFBJIN_25270 | -
rxn01597_c0: cyclohexanol:NAD+ oxidoreductase | H+ + NADH + Cyclohexanone <-> NAD + Hexalin | cytosol | 1.1.1.245 | HFBJIN_05825 | -
rxn01902_c0: Phenylethylalcohol:NAD+ oxidoreductase | NAD + 2-phenylethanol <-> H+ + NADH + alpha-Tolualdehyde | cytosol | 1.1.1.1 | HFBJIN_01535 or HFBJIN_08115 | -
rxn02996_c0: 4-Hydroxyphenylethanol:NAD+ oxidoreductase | NAD + Tyrosol <-> H+ + NADH + 4-Hydroxyphenylacetaldehyde | cytosol | 1.1.1.1 | HFBJIN_01535 or HFBJIN_08115 | -
rxn03601_c0: p-Methylbenzaldehyde:NADP+ oxidoreductase | H2O + NADP + p-Tolualdehyde <-> 2 H+ + NADPH + Toluate | cytosol | 1.2.1.7 | HFBJIN_04055 or HFBJIN_10130 or HFBJIN_11770 or HFBJIN_13430 or HFBJIN_25270 | -
rxn03934_c0: rxn03934 | H2O + NADP + o-Tolualdehyde <-> 2 H+ + NADPH + o-Toluate | cytosol | 1.2.1.7 | HFBJIN_04055 or HFBJIN_10130 or HFBJIN_11770 or HFBJIN_13430 or HFBJIN_25270 | -
rxn03935_c0: rxn03935 | H2O + NADP + m-Tolualdehyde <-> 2 H+ + NADPH + m-toluate | cytosol | 1.2.1.7 | HFBJIN_04055 or HFBJIN_10130 or HFBJIN_11770 or HFBJIN_13430 or HFBJIN_25270 | -
rxn07482_c0: 3-hydroxybenzaldehyde:NAD+ oxidoreductase | H2O + NAD + 3-Hydroxybenzaldehyde <-> 2 H+ + NADH + 3-Hydroxybenzoate | cytosol | 1.2.1.64 | HFBJIN_04055 or HFBJIN_11770 or HFBJIN_13430 or HFBJIN_25270 | -